One subsystem of Model Exported from COBRA Toolbox (Porthmeus/MeMoMe), a genome-scale metabolic model of an organism or community that the file does not name: 5 reactions.

1. phosphopantothenate-cysteine ligase, EC 6.3.2.5
   CTP + L-Cysteine + 4-phosphopantothenate -> PPi + H+ + CMP + (R)-4'-Phosphopantothenoyl-L-cysteine  (cytosol)

2. N-[(R)-4'-Phosphopantothenoyl]-L-cysteine carboxy-lyase, EC 4.1.1.36
   H+ + (R)-4'-Phosphopantothenoyl-L-cysteine -> CO2 + Phosphopantetheine  (cytosol)

3. ATP:pantetheine-4'-phosphate adenylyltransferase, EC 2.7.7.3
   H+ + ATP + Phosphopantetheine <-> PPi + Dephospho-CoA  (cytosol)

4. ATP:dephospho-CoA 3'-phosphotransferase, EC 2.7.1.24
   ATP + Dephospho-CoA -> H+ + ADP + CoA  (cytosol)

5. (R)-4'-Phosphopantothenate:L-cysteine ligase, EC 6.3.2.5, 6.3.2.51
   ATP + L-Cysteine + 4-phosphopantothenate -> PPi + H+ + (R)-4'-Phosphopantothenoyl-L-cysteine + AMP  (cytosol)

Subsystem: (43) Vitamin B5: coenzyme A biosynthesis I